2702.105 (emmamglass/bacterialvaginosis_interactions): Thiamine metabolism
Organism: Gardnerella vaginalis
8 reactions and 7 genes.
The model file names no subsystems; reactions are grouped by the subsystem or pathway that their identifiers have in BiGG, VMH, KEGG or MetaCyc, so a group may be only a fragment of its pathway.
Gene identifiers with a prefix, such as gvh:HMPREF9231_0090, appear to be sequence matches in KEGG and can belong to other species.

1. Hydroxyethylthiazole Kinase (rxn31983_c), EC 2.7.1.50
   4-Methyl-5--2-hydroxyethyl-thiazole + ATP ⇌ 4-Methyl-5--2-phosphoethyl-thiazole + ADP + H+  (cytosol)
   Genes: gvh:HMPREF9231_0090 or gvh:HMPREF9231_0999

2. Thiamin Hydrolase (rxn32104_c), EC 3.5.99.2
   Toxopyrimidine + 4-Methyl-5--2-hydroxyethyl-thiazole → H2O + Thiamin  (cytosol)
   Genes: gvg:HMPREF0421_21010

3. Thiamine Pyrophosphokinase (rxn32226_c), EC 2.7.6.2
   Thiamin + ATP ⇌ AMP + TPP + H+  (cytosol)
   Genes: gvg:HMPREF0421_21167

4. Thiamin Diphosphate Phosphohydrolase (rxn31790_c), EC 3.6.1.15
   H2O + TPP ⇌ Phosphate + H+ + Thiamine phosphate  (cytosol)
   Genes: psuu:Psuf_007680

5. Rxnqt-4191.D (rxn33098_c), EC 3.1.3.-, 3.1.3.100, 3.1.3.2
   Thiamine phosphate + H2O → Phosphate + H+ + Thiamin  (cytosol)
   Genes: psuu:Psuf_007680

6. glycine oxidase (rxn07295_c), EC 1.4.3.19
   Glycine → Iminoglycine + 2 H+  (cytosol)
   Genes: gvg:HMPREF0421_20253

7. Hydroxymethylpyrimidine Kinase (Phosphorylating) (rxn28046_c), EC 2.7.1.49
   ATP + Toxopyrimidine ⇌ ADP + H+ + 4-Amino-5-phosphomethyl-2-methylpyrimidine  (cytosol)
   Genes: gvg:HMPREF0421_20209

8. Hydroxymethylpyrimidine Phosphokinase (rxn28109_c), EC 2.7.4.7
   4-Amino-5-phosphomethyl-2-methylpyrimidine + ATP ⇌ 4-Amino-2-methyl-5-diphosphomethylpyrimidine + ADP  (cytosol)
   Genes: gvg:HMPREF0421_20209

Genes: gvh:HMPREF9231_0090, gvh:HMPREF9231_0999, gvg:HMPREF0421_21167, gvg:HMPREF0421_21010, psuu:Psuf_007680, gvg:HMPREF0421_20253, gvg:HMPREF0421_20209